One subsystem of 1689.18 (emmamglass/PATHGENN), a genome-scale metabolic model of Bifidobacterium dentium: 17 reactions and 26 genes.
The model file names no subsystems; reactions are grouped by the subsystem or pathway that their identifiers have in BiGG, VMH, KEGG or MetaCyc, so a group may be only a fragment of its pathway.
The model names genes by KEGG entries, such as bde:BDP_1524. These are probably homologs, not this organism's own genes.

1. Aspartate Racemase, EC 5.1.1.13
   L-Aspartate ⇌ D-Aspartate  (cytosol)
   Genes: bde:BDP_1524

2. GOGAT, EC 1.4.1.13
   NADP + 2 L-Glutamate ⇌ L-Glutamine + NADPH + 2-Oxoglutarate + H+  (cytosol)
   Genes: adi:B5T_03965 or bde:BDP_1078 or bde:BDP_1079

3. Glutamate Dehydrogenase 2, EC 1.4.1.3, 1.4.1.4
   H2O + NADP + L-Glutamate ⇌ NADPH + NH3 + 2-Oxoglutarate + H+  (cytosol)
   Genes: adi:B5T_03965 or bde:BDP_1078 or bde:BDP_0008 or bde:BDP_1079

4. ALT, EC 2.6.1.2
   2-Oxoglutarate + L-Alanine ⇌ Pyruvate + L-Glutamate  (cytosol)
   Genes: bado:BBMN23_1096 or bde:BDP_1143

5. Glucosamine--Fructose-6-Phosphate Aminotransferase (Isomerizing), EC 2.6.1.16
   L-Glutamine + D-fructose-6-phosphate ⇌ L-Glutamate + D-Glucosamine phosphate  (cytosol)
   Genes: bdn:BBDE_0622

6. 2-oxoglutarate-glutamate aminotransferase, EC 2.6.1.1
   2-Oxoglutarate + L-Aspartate ⇌ L-Glutamate + Oxaloacetate  (cytosol)
   Genes: bde:BDP_0294 or tba:TERMP_01282 or bdn:BBDE_0333

7. Glutamate-Ammonia Ligase, EC 6.3.1.2
   ATP + NH3 + L-Glutamate → ADP + Phosphate + L-Glutamine + H+  (cytosol)
   Genes: bdn:BBDE_1485 or bde:BDP_1308

8. AS, EC 6.3.5.4
   H2O + ATP + L-Aspartate + L-Glutamine → L-Asparagine + PPi + AMP + L-Glutamate + 2 H+  (cytosol)
   Genes: bdn:BBDE_1437

9. GLUDC, EC 4.1.1.15
   L-Glutamate + H+ → GABA + CO2  (cytosol)
   Genes: bde:BDP_1749

10. Gaba Transaminase, EC 2.6.1.19
   2-Oxoglutarate + GABA ⇌ L-Glutamate + 4-Oxobutanoate  (cytosol)
   Genes: bde:BDP_2142

11. Succinate-Semialdehyde Dehydrogenase (Nad(P)+), EC 1.2.1.16, 1.2.1.79
   H2O + NADP + 4-Oxobutanoate ⇌ NADPH + Succinate + 2 H+  (cytosol)
   Genes: bde:BDP_2133

12. Succinate-semialdehyde dehydrogenase, EC 1.2.1.16, 1.2.1.24
   H2O + NAD + 4-Oxobutanoate ⇌ NADH + Succinate + 2 H+  (cytosol)
   Genes: bde:BDP_2133

13. ASNN, EC 3.5.1.1, 3.5.1.38
   H2O + L-Asparagine → NH3 + L-Aspartate  (cytosol)
   Genes: bde:BDP_0059

14. L-Aspartate ammonia-lyase, EC 3.5.1.38, 4.3.1.1
   L-Aspartate ⇌ NH3 + Fumarate  (cytosol)
   Genes: nev:NTE_00759 or bde:BDP_0309

15. 2-(Nomega-L-arginino)succinate arginine-lyase (fumarate-forming), EC 4.3.2.1
   L-Argininosuccinate ⇌ L-Arginine + Fumarate  (cytosol)
   Genes: bdn:BBDE_1230

16. ARGSS, EC 6.3.4.5
   Citrulline + ATP + L-Aspartate → L-Argininosuccinate + PPi + AMP + 2 H+  (cytosol)
   Genes: bde:BDP_1290

17. GLUN, EC 3.5.1.2, 3.5.1.38, 6.3.5.4
   H2O + L-Glutamine → NH3 + L-Glutamate  (cytosol)
   Genes: haxi:HAALTHF_04080n or bde:BDP_0738 or bde:BDP_0739 or meb:Abm4_0381

Subsystem: Alanine, aspartate and glutamate metabolism